Cardiolipin Biosynthesis CL(10:0/i-17:0/18:0/23:0) (SMP0181897)

Organism: Homo sapiens
Category: Metabolite Pathway / Metabolic

Description:
Cardiolipin (CL) is an important component of the inner mitochondrial membrane where it constitutes about 20% of the total lipid composition. It is essential for the optimal function of numerous enzymes that are involved in mitochondrial energy metabolism (Wikipedia). Cardiolipin biosynthesis occurs mainly in the mitochondria, but there also exists an alternative synthesis route for CDP-diacylglycerol that takes place in the endoplasmic reticulum. This second route may supplement this pathway. All membrane-localized enzymes are coloured dark green in the image. First, dihydroxyacetone phosphate (or glycerone phosphate) from glycolysis is used by the cytosolic enzyme glycerol-3-phosphate dehydrogenase [NAD(+)] to synthesize sn-glycerol 3-phosphate. Second, the mitochondrial outer membrane enzyme glycerol-3-phosphate acyltransferase esterifies an acyl-group to the sn-1 position of sn-glycerol 3-phosphate to form 1-acyl-sn-glycerol 3-phosphate (lysophosphatidic acid or LPA). Third, the enzyme 1-acyl-sn-glycerol-3-phosphate acyltransferase converts LPA into phosphatidic acid (PA or 1,2-diacyl-sn-glycerol 3-phosphate) by esterifying an acyl-group to the sn-2 position of the glycerol backbone. PA is then transferred to the inner mitochondrial membrane to continue cardiolipin synthesis. Fourth, magnesium-dependent phosphatidate cytidylyltransferase catalyzes the conversion of PA into CDP-diacylglycerol. Fifth, CDP-diacylglycerol--glycerol-3-phosphate 3-phosphatidyltransferase synthesizes phosphatidylglycerophosphate (PGP). Sixth, phosphatidylglycerophosphatase and protein-tyrosine phosphatase dephosphorylates PGP to form phosphatidylglycerol (PG). Last, cardiolipin synthase catalyzes the synthesis of cardiolipin by transferring a phosphatidyl group from a second CDP-diacylglycerol to PG. It requires a divalent metal cation cofactor.

Reactions among these elements:
1. Dihydroxyacetone phosphate + NADH => Glycerol 3-phosphate + NAD; catalyst: Glycerol-3-phosphate dehydrogenase [NAD(+)], cytoplasmic (GPD1)
2. Decanoyl-CoA + Glycerol 3-phosphate => Coenzyme A + LysoPA(10:0/0:0); catalyst: Glycerol-3-phosphate acyltransferase (GPAM), glycerol-3-phosphate acyltransferase
3. LysoPA(10:0/0:0) + Isoheptadecanoyl-CoA => Coenzyme A + PA(10:0/i-17:0); catalyst: 1-Acyl-sn-glycerol-3-phosphate acyltransferase epsilon

Proteins:
Glycerol-3-phosphate dehydrogenase [NAD(+)], cytoplasmic (GPD1, P21695); 1-Acyl-sn-glycerol-3-phosphate acyltransferase epsilon (AGPAT5, Q9NUQ2); Phosphatidate cytidylyltransferase 2 (CDS2, O95674); CDP-diacylglycerol--glycerol-3-phosphate 3-phosphatidyltransferase, mitochondrial (PGS1, Q32NB8); Phosphatidylglycerophosphatase and protein-tyrosine phosphatase 1 (PTPMT1, Q8WUK0); Glycerol-3-phosphate acyltransferase

Genes in the diagram:
GPAM

Metabolites:
Coenzyme A; Cytidine monophosphate; Cytidine triphosphate; Decanoyl-CoA; Dihydroxyacetone phosphate; Glycerol 3-phosphate; Hydrogen Ion; Isoheptadecanoyl-CoA; LysoPA(10:0/0:0); NAD; NADH; PA(10:0/i-17:0); PG(16:0/16:0); Phosphate; Pyrophosphate; Water

References:
PMID 16678169, PMID 21173190, PMID 22409430, PMID 16460752, PMID 24549054, PMID 7772607, PMID 14702039, PMID 17974005